One subsystem of Skeletal Muscle ['T3(81400)'] (ACabbia/tissueModels-distance), a genome-scale metabolic model of an organism or community that the file does not name: 59 reactions and 24 genes.
The model file names no subsystems; reactions are grouped by the subsystem or pathway that their identifiers have in BiGG, VMH, KEGG or MetaCyc, so a group may be only a fragment of its pathway.

- L-arabinitol [cytoplasm] → L-arabinitol [extracellular space]. L-arabinitol transport via passive diffusion, no gene assigned.
- L-argininium(1+) [extracellular space] → L-argininium(1+) [cytoplasm]. L-arginine transport via diffusion (extracellular to cytosol), encoded by HGNC:11057 or HGNC:11060 or HGNC:11061 or HGNC:14679.
- coenzyme A(4-) [cytoplasm] ⇌ coenzyme A(4-) [mitochondrion]. CoA transporter, encoded by HGNC:10986.
- formate [mitochondrion] ⇌ formate [cytoplasm]. formate mitochondrial transport, no gene assigned.
- palmitoleate [extracellular space] ⇌ palmitoleate [cytoplasm]. fatty acid transport via diffusion, encoded by HGNC:10996.
- L-isoleucine [cytoplasm] ⇌ L-isoleucine [mitochondrion]. Isoleucine mitochondrial transport, no gene assigned.
- L-lysinium(1+) [extracellular space] → L-lysinium(1+) [cytoplasm]. L-lysine transport via diffusion (extracellular to cytosol), encoded by HGNC:11057 or HGNC:11060 or HGNC:11061 or HGNC:14679.
- ornithine [extracellular space] → ornithine [cytoplasm]. ornithine transport via diffusion (extracellular to cytosol), encoded by HGNC:11057 or HGNC:11060 or HGNC:11061.
- ammonium [cytoplasm] ⇌ ammonium [mitochondrion]. Free diffusion, no gene assigned.
- folic acid [extracellular space] → folic acid [cytoplasm]. folate transport by folate receptors, encoded by HGNC:3791 or HGNC:3793 or HGNC:3795.
- folic acid [extracellular space] + hydroxide ion [cytoplasm] ⇌ folic acid [cytoplasm] + hydroxide ion [extracellular space]. folate transport via anion exchange, no gene assigned.
- 5-methyltetrahydrofolate(2-) [extracellular space] + hydroxide ion [cytoplasm] ⇌ 5-methyltetrahydrofolate(2-) [cytoplasm] + hydroxide ion [extracellular space]. 5-methyltetrahydrofolate transport via anion exchange, no gene assigned.
- propionyl-CoA(4-) [cytoplasm] ⇌ propionyl-CoA(4-) [mitochondrion]. Postulated transport reaction, no gene assigned.
- L-alanine [cytoplasm] → L-alanine [mitochondrion]. Transport reaction, no gene assigned.
- glutathionate(1-) [cytoplasm] → glutathionate(1-) [extracellular space]. Utilized transport, no gene assigned.
- D-glucopyranose 6-phosphate(2-) [cytoplasm] + phosphate [endoplasmic reticulum] → D-glucopyranose 6-phosphate(2-) [endoplasmic reticulum] + phosphate [cytoplasm]. Major Facilitator(MFS) TCDB:2.A.1.4.5, encoded by HGNC:4061.
- ATP(4-) [cytoplasm] + H2O [cytoplasm] + palmitoyl-CoA(4-) [cytoplasm] → ADP(3-) [cytoplasm] + H+ [cytoplasm] + phosphate [cytoplasm] + palmitoyl-CoA(4-) [peroxisome]. transport of palmitoylcoa into peroxisomes, encoded by HGNC:61.
- O-acetyl-L-carnitine [peroxisome] ⇌ O-acetyl-L-carnitine [cytoplasm]. transport of acetylcarnitine from peroxisomes to cytosol, encoded by HGNC:1421.
- O-acetyl-L-carnitine [cytoplasm] + (R)-carnitine [mitochondrion] → O-acetyl-L-carnitine [mitochondrion] + (R)-carnitine [cytoplasm]. Mitochondrial Carrier (MC) TCDB:2.A.29.8.3, encoded by HGNC:1421.
- (R)-carnitine [cytoplasm] + O-palmitoleoylcarnitine [mitochondrion] ⇌ (R)-carnitine [mitochondrion] + O-palmitoleoylcarnitine [cytoplasm]. Facilitated diffusion, no gene assigned.
- (R)-carnitine [mitochondrion] + (R)-oleoylcarnitine [cytoplasm] → (R)-carnitine [cytoplasm] + (R)-oleoylcarnitine [mitochondrion]. Mitochondrial Carrier (MC) TCDB:2.A.29.8.3, encoded by HGNC:1421.
- (R)-carnitine [cytoplasm] ⇌ (R)-carnitine [peroxisome]. reversible transport of  L-Carnitine in peroxisome, no gene assigned.
- hexadecanedioic acid [cytoplasm] ⇌ hexadecanedioic acid [endoplasmic reticulum]. transport of hexadecanedioc acid by diffusion, no gene assigned.
- ATP(4-) [cytoplasm] + coenzyme A(4-) [cytoplasm] + trans-vaccenate [extracellular space] → AMP(2-) [cytoplasm] + (11E)-octadecenoyl-CoA(4-) [cytoplasm] + diphosphate(3-) [cytoplasm]. uptake of vaccenic acid by cells, encoded by HGNC:10995 or HGNC:10996 or HGNC:10997 or HGNC:10998 or HGNC:11000.
- succinate(2-) [peroxisome] ⇌ succinate(2-) [cytoplasm]. transport of succinate by diffusion, no gene assigned.
- phosphate [mitochondrion] + succinate(2-) [cytoplasm] ⇌ phosphate [cytoplasm] + succinate(2-) [mitochondrion]. succinate transport, mitochondrial, encoded by HGNC:10980.
- fumarate(2-) [cytoplasm] + succinate(2-) [mitochondrion] ⇌ fumarate(2-) [mitochondrion] + succinate(2-) [cytoplasm]. Mitochondrial Carrier (MC) TCDB:2.A.29.2.2, no gene assigned.
- folic acid [extracellular space] + H+ [extracellular space] → folic acid [cytoplasm] + H+ [cytoplasm]. folate uptake into the enterocytes, encoded by HGNC:30521.
- palmitoyl-CoA(4-) [cytoplasm] ⇌ palmitoyl-CoA(4-) [endoplasmic reticulum]. transport of palmitoyl coA into the enterocytes, encoded by HGNC:3555.
- triglyceride [cytoplasm] → triglyceride [extracellular space]. TAGHSTDe, no gene assigned.
- glycerone phosphate(2-) [mitochondrion] → glycerone phosphate(2-) [cytoplasm]. transport of DHAP into cytosol, no gene assigned.
- iron(3+) [cytoplasm] → iron(3+) [extracellular space]. transport of ferrous iron into blood, encoded by HGNC:10909.
- D-glucopyranose [cytoplasm] → D-glucopyranose [extracellular space]. Transport of glucose into the portal blood, encoded by HGNC:11006.
- sn-glycerol 3-phosphate(2-) [mitochondrion] ⇌ sn-glycerol 3-phosphate(2-) [cytoplasm]. glycerol-3-phopshate transport, cytoplasm, no gene assigned.
- sn-glycerol 3-phosphate(2-) [extracellular space] ⇌ sn-glycerol 3-phosphate(2-) [cytoplasm]. glycerol 3-phosphate transport, no gene assigned.
- glycerol [extracellular space] ⇌ glycerol [cytoplasm]. difussion of glycerol accross the brush border membrane, no gene assigned.
- ferroheme b [cytoplasm] → ferroheme b [extracellular space]. release of heme into the blood, no gene assigned.
- 1,4-butanediammonium [extracellular space] ⇌ 1,4-butanediammonium [cytoplasm]. diffusion of putriscine into the endothelial cells, no gene assigned.
- spermidine(3+) [extracellular space] ⇌ spermidine(3+) [cytoplasm]. SPMTDe, no gene assigned.
- 3-methyl-2-oxovalerate [extracellular space] ⇌ 3-methyl-2-oxovalerate [cytoplasm]. Transport of 3-methyl-2-oxopentanoate, no gene assigned.
- (S)-malate(2-) [extracellular space] ⇌ (S)-malate(2-) [cytoplasm]. Transport of L-malate, no gene assigned.
- isocitrate(3-) [mitochondrion] + (S)-malate(2-) [cytoplasm] ⇌ isocitrate(3-) [cytoplasm] + (S)-malate(2-) [mitochondrion]. Mitochondrial Carrier (MC) TCDB:2.A.29.7.2, encoded by HGNC:10979.
- fumarate(2-) [extracellular space] ⇌ fumarate(2-) [cytoplasm]. Fumarate transport, no gene assigned.
- 5'-xanthylate(2-) [extracellular space] ⇌ 5'-xanthylate(2-) [cytoplasm]. Xanthosine 5-phosphate transport, no gene assigned.
- dCMP(2-) [extracellular space] ⇌ dCMP(2-) [cytoplasm]. dCMP transport, no gene assigned.
- arachidate [extracellular space] + ATP(4-) [cytoplasm] + coenzyme A(4-) [cytoplasm] → AMP(2-) [cytoplasm] + icosanoyl-CoA [cytoplasm] + diphosphate(3-) [cytoplasm]. arachidate transport, encoded by HGNC:10995 or HGNC:10996 or HGNC:10997 or HGNC:10998.
- L-cysteine [extracellular space] + sodium(1+) [extracellular space] ⇌ L-cysteine [cytoplasm] + sodium(1+) [cytoplasm]. cysteine transport by SNAT4, encoded by HGNC:14679.
- L-methionine [extracellular space] + sodium(1+) [extracellular space] ⇌ L-methionine [cytoplasm] + sodium(1+) [cytoplasm]. methionine transport by B0AT2, encoded by HGNC:14679.
- palmitate [extracellular space] → palmitate [cytoplasm]. hexadecanoate transport by FAT, encoded by HGNC:1663 or HGNC:4433.
- lignocerate [extracellular space] → lignocerate [cytoplasm]. lignocerate transport by FAT, encoded by HGNC:1663 or HGNC:4433.
- stearate [extracellular space] → stearate [cytoplasm]. octadecanoate tranport by FAT, encoded by HGNC:1663 or HGNC:4433.
- ATP(4-) [cytoplasm] + coenzyme A(4-) [cytoplasm] + stearate [extracellular space] → AMP(2-) [cytoplasm] + diphosphate(3-) [cytoplasm] + stearoyl-CoA(4-) [cytoplasm]. stearate transport, encoded by HGNC:10995 or HGNC:10996 or HGNC:10997 or HGNC:10998 or HGNC:11000.
- ATP(4-) [cytoplasm] + coenzyme A(4-) [cytoplasm] + oleate [extracellular space] → AMP(2-) [cytoplasm] + oleoyl-CoA(4-) [cytoplasm] + diphosphate(3-) [cytoplasm]. octadecenoate transport, encoded by HGNC:10995 or HGNC:10998.
- ATP(4-) [cytoplasm] + coenzyme A(4-) [cytoplasm] + myristate [extracellular space] → AMP(2-) [cytoplasm] + diphosphate(3-) [cytoplasm] + myristoyl-CoA(4-) [cytoplasm]. myristate transport, encoded by HGNC:10996 or HGNC:10997 or HGNC:10998.
- hydrogen peroxide [endoplasmic reticulum] ⇌ hydrogen peroxide [cytoplasm]. H2O2itr, no gene assigned.
- hexanoate [extracellular space] ⇌ hexanoate [cytoplasm]. hexanoate transport via diffusion, no gene assigned.
- O-hexanoylcarnitine [cytoplasm] → O-hexanoylcarnitine [mitochondrion]. C160 transport into the mitochondria, encoded by HGNC:1421.
- O-decanoylcarnitine [cytoplasm] → O-decanoylcarnitine [mitochondrion]. C160 transport into the mitochondria, encoded by HGNC:1421.
- O-lauroyl-L-carnitine [cytoplasm] → O-lauroyl-L-carnitine [mitochondrion]. transport into the mitochondria (carnitine), encoded by HGNC:1421.

Subsystem: Transport